Glycolysis/gluconeogenesis in Escherichia coli O104 H4 str GOS2
Subsystem of AGORA2 Escherichia coli O104 H4 str GOS2, a genome-scale metabolic model of Escherichia coli O104 H4 str GOS2, version 2.01. It holds 38 reactions and 70 genes.

1. 6-phospho-beta-glucosidase, EC 3.2.1.86
   H2O + Salicin 6-phosphate -> 2-(Hydroxymethyl)phenol + D-Glucose 6-phosphate  (cytosol)
   Genes: WP_000643236.1 or WP_001387034.1 or IQC_RS0124620 or WP_000078722.1 or WP_000012618.1 or WP_000110337.1 or IQC_RS0101085 or IQC_RS0120895
   MetaNetX MNXR68225

2. alpha-D-Glucose 6-phosphate ketol-isomerase, EC 5.3.1.9
   D-Glucose 6-phosphate <-> beta-D-glucose 6-phosphate  (cytosol)
   Genes: WP_000789986.1 or IQC_RS0100370
   MetaNetX MNXR69084

3. beta-D-Glucose 6-phosphate ketol-isomerase, EC 5.3.1.9
   beta-D-glucose 6-phosphate <-> D-Fructose 6-phosphate  (cytosol)
   Genes: IQC_RS0100370 or WP_000789986.1
   MetaNetX MNXR82946

4. Phosphofructokinase, EC 2.7.1.11
   ATP + D-Fructose 6-phosphate -> ADP + D-Fructose 1,6-bisphosphate + H+  (cytosol)
   Genes: 1038927.5.2415_23.peg or 1038927.5.4421_22.peg
   MetaNetX MNXR102507

5. Fructose-Bisphosphate Aldolase, EC 4.1.2.13
   D-Fructose 1,6-bisphosphate <-> Dihydroxyacetone phosphate + Glyceraldehyde 3-phosphate  (cytosol)
   Genes: 1038927.5.1284_4.peg or 1038927.5.4151_5.peg
   Rhea 14732; KEGG R01068; MetaNetX MNXR99459

6. Triose-Phosphate Isomerase, EC 5.3.1.1
   Dihydroxyacetone phosphate <-> Glyceraldehyde 3-phosphate  (cytosol)
   Genes: 1038927.5.4424_45.peg
   KEGG R01015; MetaNetX MNXR104918

7. Glyceraldehyde-3-Phosphate Dehydrogenase, EC 1.2.1.12, 1.2.1.59
   Glyceraldehyde 3-phosphate + NAD+ + phosphate <-> 3-Phospho-D-glyceroyl phosphate + H+ + NADH  (cytosol)
   Genes: 1038927.5.5114_11.peg
   Rhea 10303; KEGG R01061; MetaNetX MNXR100040

8. Acylphosphatase, EC 3.6.1.7
   3-Phospho-D-glyceroyl phosphate + H2O -> 3-Phospho-D-glycerate + H+ + phosphate  (cytosol)
   Genes: IQC_RS0121585
   KEGG R01515; MetaNetX MNXR95410

9. Phosphoglycerate Kinase, EC 2.7.2.3
   3-Phospho-D-glycerate + ATP <-> 3-Phospho-D-glyceroyl phosphate + ADP  (cytosol)
   Genes: 1038927.5.4150_30.peg
   Rhea 14804; KEGG R01512; MetaNetX MNXR102538

10. Diphosphoglyceromutase, EC 5.4.2.4
   3-Phospho-D-glyceroyl phosphate <-> 2,3-bisphosphonato-D-glycerate(5-) + H+  (cytosol)
   Genes: IQC_RS0109410
   MetaNetX MNXR97765

11. Phosphoglycerate Mutase, EC 5.4.2.1, 5.4.2.11, 5.4.2.12
   D-Glycerate 2-phosphate <-> 3-Phospho-D-glycerate  (cytosol)
   Genes: 1038927.5.2153_33.peg or 1038927.5.476_33.peg
   Rhea 15904; KEGG R01518; MetaNetX MNXR102547

12. Fructose-Bisphosphatase, EC 3.1.3.11
   D-Fructose 1,6-bisphosphate + H2O -> D-Fructose 6-phosphate + phosphate  (cytosol)
   Genes: 1038927.5.4141_10.peg or 1038927.5.4278_8.peg or 1038927.5.4430_10.peg
   MetaNetX MNXR99465

13. Glucose-6-Phosphate Isomerase, EC 5.3.1.9
   D-Glucose 6-phosphate <-> D-Fructose 6-phosphate  (cytosol)
   Genes: 1038927.5.78_27.peg
   MetaNetX MNXR102535

14. phosphoglucomutase, EC 5.4.2.2
   beta D-Glucose 1-phosphate <-> beta-D-glucose 6-phosphate  (cytosol)
   Genes: (IQC_RS0126105 or WP_000775799.1) or (IQC_RS0126105 or WP_000775799.1)
   MetaNetX MNXR6562

15. Phosphoglucomutase, EC 5.4.2.2, 5.4.2.5, 5.4.2.8
   D-Glucose 1-phosphate <-> D-Glucose 6-phosphate  (cytosol)
   Genes: (WP_000974363.1 or IQC_RS0111140) or (IQC_RS0126105 or WP_000775799.1)
   KEGG R08639; MetaNetX MNXR102548

16. Salicin 6 phosphate glucohydrolase, EC 3.2.1.86
   H2O + Salicin 6-phosphate -> 2-(Hydroxymethyl)phenol + beta-D-glucose 6-phosphate  (cytosol)
   Genes: IQC_RS0117890 or (WP_000078722.1 or IQC_RS0124620 or WP_001387034.1 or WP_000643236.1 or IQC_RS0120895 or WP_000012618.1 or IQC_RS0101085 or WP_000110337.1) or (WP_000078722.1 or IQC_RS0124620 or WP_001387034.1 or WP_000643236.1 or IQC_RS0120895 or IQC_RS0101085 or WP_000110337.1 or WP_000012618.1)
   MetaNetX MNXR54928

17. Arbutin 6-phosphate glucohydrolase, EC 3.2.1.86
   Arbutin 6-phosphate + H2O -> D-Glucose 6-phosphate + Hydroquinone  (cytosol)
   Genes: WP_000078722.1 or IQC_RS0124620 or WP_001387034.1 or WP_000643236.1 or IQC_RS0120895 or WP_000012618.1 or IQC_RS0101085 or WP_000110337.1
   MetaNetX MNXR80352

18. Arbutin 6-phosphate glucohydrolase, EC 3.2.1.86
   Arbutin 6-phosphate + H2O -> beta-D-glucose 6-phosphate + Hydroquinone  (cytosol)
   Genes: IQC_RS0117890 or (WP_000012618.1 or IQC_RS0101085 or WP_000110337.1 or IQC_RS0120895 or WP_001387034.1 or WP_000643236.1 or WP_000078722.1 or IQC_RS0124620) or (IQC_RS0101085 or WP_000110337.1 or WP_000012618.1 or IQC_RS0120895 or WP_001387034.1 or WP_000643236.1 or WP_000078722.1 or IQC_RS0124620)
   MetaNetX MNXR79708

19. alpha-D-Hexose 1-phosphate 1,6-phosphomutase
   alpha-D-Hexose 1-phosphate <-> alpha-D-Hexose 6-phosphate  (cytosol)
   Genes: WP_000775799.1 or IQC_RS0126105

20. alcohol dehydrogenase (ethanol), EC 1.1.1.1, 1.1.1.71
   Ethanol + NAD+ <-> Acetaldehyde + H+ + NADH  (cytosol)
   Genes: (WP_000737352.1 or IQC_RS0113580 or WP_001386983.1 or IQC_RS0105060 or IQC_RS0101865 or IQC_RS0108040 or WP_000061766.1 or IQC_RS0125670 or IQC_RS1000000130730 or IQC_RS0121930) or (IQC_RS0125670 or IQC_RS0121930 or IQC_RS1000000130730 or IQC_RS0113580 or WP_000737352.1 or WP_000061766.1 or IQC_RS0101865 or IQC_RS0108040 or IQC_RS0105060 or WP_001386983.1)
   Rhea 25293; KEGG R00754; MetaNetX MNXR95725

21. Aldehyde Dehydrogenase (Acetaldehyde, NAD), EC 1.2.1.3, 1.2.1.5
   Acetaldehyde + H2O + NAD+ -> Acetate + 2 H+ + NADH  (cytosol)
   Genes: WP_001075711.1 or WP_000153502.1 or WP_000115944.1 or WP_000183978.1
   Rhea 25297; KEGG R00710; MetaNetX MNXR95749

22. Acetyl Coenzyme A Synthetase, EC 6.2.1.1
   Acetate + ATP + CoA -> Acetyl-CoA + AMP + Diphosphate  (cytosol)
   Genes: WP_000078239.1 or IQC_RS0100125
   Rhea 23179; KEGG R00235; MetaNetX MNXR95413

23. pyruvate dehydrogenase (dihydrolipoamide) reversible, EC 2.3.1.12
   S-Acetyldihydrolipoamide + CoA <-> Acetyl-CoA + dihydrolipoamide  (cytosol)
   Genes: IQC_RS0102995
   MetaNetX MNXR55828

24. pyruvate dehydrogenase (dihydrolipoamide dehydrogenase), EC 1.8.1.4
   dihydrolipoamide + NAD+ -> H+ + lipoamide + NADH  (cytosol)
   Genes: IQC_RS0103000 or IQC_RS0103000 or IQC_RS0105185
   MetaNetX MNXR55548

25. aldehyde dehydrogenase D glyceraldehyde NAD
   D-Glyceraldehyde + H2O + NAD+ -> D-glycerate + 2 H+ + NADH  (cytosol)
   Genes: WP_000115944.1 or WP_000183978.1 or WP_000153502.1 or WP_001075711.1

26. 6-phospho-beta-glucosidase, EC 3.2.1.86
   6-Phospho-beta-D-glucosyl-(1,4)-D-glucose + H2O -> D-Glucose 6-phosphate + D-glucose  (cytosol)
   Genes: (IQC_RS0101085 or WP_000110337.1 or WP_000012618.1 or IQC_RS0120895 or WP_001387034.1 or WP_000643236.1 or WP_000078722.1 or IQC_RS0124620) or (IQC_RS0101085 or WP_000110337.1 or WP_000012618.1 or IQC_RS0120895 or WP_001387034.1 or WP_000643236.1 or WP_000078722.1 or IQC_RS0124620)
   MetaNetX MNXR93692

27. aldose 1-epimerase (glucose), reversible, EC 5.1.3.3
   beta D-glucose <-> D-glucose  (cytosol)
   Genes: (IQC_RS0110890 or IQC_RS0121945) or IQC_RS0110875
   MetaNetX MNXR93728

28. Hexokinase (D-Glucose:ATP), EC 2.7.1.1, 2.7.1.2
   ATP + D-glucose -> ADP + D-Glucose 6-phosphate + H+  (cytosol)
   Genes: IQC_RS0108560 or WP_000170346.1
   Rhea 17828; KEGG R00299; MetaNetX MNXR100612

29. Enolase, EC 4.2.1.11
   D-Glycerate 2-phosphate <-> H2O + Phosphoenolpyruvate  (cytosol)
   Genes: 1038927.5.3424_3.peg
   Rhea 10167; KEGG R00658; MetaNetX MNXR97932

30. Pyruvate Kinase, EC 2.7.1.40
   ADP + H+ + Phosphoenolpyruvate -> ATP + Pyruvate  (cytosol)
   Genes: 1038927.5.3584_36.peg or 1038927.5.4568_36.peg
   Rhea 18160; KEGG R00200; MetaNetX MNXR103371

31. L-Lactate Dehydrogenase, EC 1.1.1.27
   L-lactate + NAD+ <-> H+ + NADH + Pyruvate  (cytosol)
   Genes: IQC_RS0112170 or IQC_RS0112170
   Rhea 23447; KEGG R00703; MetaNetX MNXR101040

32. phosphoenolpyruvate synthase, EC 2.7.9.2
   ATP + H2O + Pyruvate -> AMP + 2 H+ + Phosphoenolpyruvate + phosphate  (cytosol)
   Genes: WP_000069375.1 or IQC_RS0123070
   MetaNetX MNXR4414

33. fructose-1-phosphate kinase, EC 2.7.1.56
   ATP + D-Fructose 1-phosphate -> ADP + D-Fructose 1,6-bisphosphate + H+  (cytosol)
   Genes: ((WP_000091263.1 or IQC_RS0106120) and unknown gene) or (IQC_RS0110885 or WP_000053415.1)
   MetaNetX MNXR2301

34. Glucose-1-phosphatase, irreversible
   D-Glucose 1-phosphate + H2O -> D-glucose + phosphate  (cytosol)
   Genes: IQC_RS0112040

35. glucose-1-phosphate adenylyltransferase, EC 2.7.7.27
   ATP + D-Glucose 1-phosphate + H+ -> ADP alpha-D-glucoside(2-) + Diphosphate  (cytosol)
   Genes: (WP_000253975.1 or IQC_RS0110020) and unknown gene
   MetaNetX MNXR33815

36. ATPD-glucose 6-phosphotransferase, EC 2.7.1.1
   ATP + beta D-glucose -> ADP + beta-D-glucose 6-phosphate + H+  (cytosol)
   Genes: WP_000170346.1 or IQC_RS0108560
   MetaNetX MNXR5673

37. 3-Phospho-D-erythronate hydro-lyase
   3-Phospho-D-erythronate <-> H2O + Phosphoenol-4-deoxy-3-tetrulosonate  (cytosol)
   Genes: IQC_RS0106980 or WP_001255609.1

38. Phosphofructokinase, EC 2.7.1.11
   ATP + D-Tagatose 6-phosphate -> ADP + H+ + D-Tagatose 1,6-biphosphate  (cytosol)
   Genes: (unknown gene and (WP_000091263.1 or IQC_RS0106120)) or IQC_RS0122140 or (IQC_RS0110885 or WP_000053415.1)
   MetaNetX MNXR4173